AGORA2 Blautia nov ERR1022339: Pentose phosphate pathway
Organism: Blautia nov ERR1022339
17 reactions and 30 genes.

reaction | equation | compartment | EC | gene rule | PMID
Deoxyribokinase | ATP + 2-deoxy-D-ribose → 2-deoxy-D-ribose 5-phosphate(2-) + ADP + H+ | cytosol | 2.7.1.15 | ERR1022339.contigs.RAST.CDS.3361 or ERR1022339.contigs.RAST.CDS.3221 or ERR1022339.contigs.RAST.CDS.2745 | -
2-Deoxy-D-Ribose 1-Phosphate 1, 5-Phosphomutase Ec:5.4.2.7 | 2-Deoxy-D-ribose 1-phosphate ⇌ 2-deoxy-D-ribose 5-phosphate(2-) | cytosol | 5.4.2.7 | ERR1022339.contigs.RAST.CDS.121 or ERR1022339.contigs.RAST.CDS.5 or ERR1022339.contigs.RAST.CDS.2682 | -
2-dehydro-3-deoxy-D-gluconate-6-phosphate | 2-Dehydro-3-deoxy-D-gluconate 6-phosphate ⇌ Glyceraldehyde 3-phosphate + Pyruvate | cytosol | 4.1.2.14 | ERR1022339.contigs.RAST.CDS.2594 and ERR1022339.contigs.RAST.CDS.2594 | -
Transaldolase | Glyceraldehyde 3-phosphate + Sedoheptulose 7-phosphate ⇌ D-Erythrose 4-phosphate + D-Fructose 6-phosphate | cytosol | 2.2.1.2 | ERR1022339.contigs.RAST.CDS.2550 | -
Sedoheptulose 1,7-bisphosphate D-glyceraldehyde-3-phosphate-lyase | Sedoheptulose 1,7-bisphosphate ⇌ Dihydroxyacetone phosphate + D-Erythrose 4-phosphate | cytosol | 4.1.2.13 | ERR1022339.contigs.RAST.CDS.1544 or ERR1022339.contigs.RAST.CDS.1466 or ERR1022339.contigs.RAST.CDS.3362 or ERR1022339.contigs.RAST.CDS.3192 or ERR1022339.contigs.RAST.CDS.1532 or ERR1022339.contigs.RAST.CDS.3222 | -
Transketolase | D-Erythrose 4-phosphate + D-xylulose 5-phosphate(2-) ⇌ D-Fructose 6-phosphate + Glyceraldehyde 3-phosphate | cytosol | 2.2.1.1 | ERR1022339.contigs.RAST.CDS.2552 or ERR1022339.contigs.RAST.CDS.2551 | -
Transketolase | alpha-D-Ribose 5-phosphate + D-xylulose 5-phosphate(2-) ⇌ Glyceraldehyde 3-phosphate + Sedoheptulose 7-phosphate | cytosol | 2.2.1.1 | ERR1022339.contigs.RAST.CDS.2552 or ERR1022339.contigs.RAST.CDS.2551 | -
ATPSedoheptulose 7-phosphate 1-phosphotransferase | ATP + Sedoheptulose 7-phosphate → ADP + H+ + Sedoheptulose 1,7-bisphosphate | cytosol | 2.7.1.11 | ERR1022339.contigs.RAST.CDS.2770 or ERR1022339.contigs.RAST.CDS.1471 or ERR1022339.contigs.RAST.CDS.351 or ERR1022339.contigs.RAST.CDS.2545 | -
6-Phosphogluconolactonase | 6-phospho-D-glucono-1,5-lactone + H2O → 6-Phospho-D-gluconate + H+ | cytosol | 3.1.1.31 | ERR1022339.contigs.RAST.CDS.2717 | -
Phosphopentomutase | alpha-D-Ribose 1-phosphate ⇌ alpha-D-Ribose 5-phosphate | cytosol | 5.4.2.-, 5.4.2.2, 5.4.2.7 | ERR1022339.contigs.RAST.CDS.121 or ERR1022339.contigs.RAST.CDS.5 or ERR1022339.contigs.RAST.CDS.2682 | -
Phosphoribosylpyrophosphate Synthetase | ATP + alpha-D-Ribose 5-phosphate ⇌ AMP + H+ + 5-Phospho-alpha-D-ribose 1-diphosphate | cytosol | 2.7.6.1 | ERR1022339.contigs.RAST.CDS.3407 or ERR1022339.contigs.RAST.CDS.2528 | -
Ribose-5-Phosphate Isomerase | alpha-D-Ribose 5-phosphate ⇌ D-ribulose 5-phosphate(2-) | cytosol | 5.3.1.6 | ERR1022339.contigs.RAST.CDS.1397 or ERR1022339.contigs.RAST.CDS.2744 | -
Ribulose 5-Phosphate 3-Epimerase | D-ribulose 5-phosphate(2-) ⇌ D-xylulose 5-phosphate(2-) | cytosol | 5.1.3.1 | ERR1022339.contigs.RAST.CDS.3379 | -
Ribokinase | ATP + D-ribose → ADP + H+ + alpha-D-Ribose 5-phosphate | cytosol | 2.7.1.15 | ERR1022339.contigs.RAST.CDS.3361 or ERR1022339.contigs.RAST.CDS.2745 or ERR1022339.contigs.RAST.CDS.3221 | -
D-Ribulokinase | ATP + D-ribulose → ADP + H+ + D-ribulose 5-phosphate(2-) | cytosol | 2.7.1.47 | ERR1022339.contigs.RAST.CDS.988 | -
L-ribulokinase (L-ribulose) | ATP + L-Ribulose → ADP + H+ + L-Ribulose 5-phosphate | cytosol | 2.7.1.16 | ERR1022339.contigs.RAST.CDS.988 | -
Xylulokinase | ATP + D-xylulose → ADP + H+ + D-xylulose 5-phosphate(2-) | cytosol | 2.7.1.17 | ERR1022339.contigs.RAST.CDS.1542 or ERR1022339.contigs.RAST.CDS.1536 or ERR1022339.contigs.RAST.CDS.957 | -

Genes: ERR1022339.contigs.RAST.CDS.3361, ERR1022339.contigs.RAST.CDS.3221, ERR1022339.contigs.RAST.CDS.2745, ERR1022339.contigs.RAST.CDS.2594, ERR1022339.contigs.RAST.CDS.1544, ERR1022339.contigs.RAST.CDS.1466, ERR1022339.contigs.RAST.CDS.3362, ERR1022339.contigs.RAST.CDS.3192, ERR1022339.contigs.RAST.CDS.1532, ERR1022339.contigs.RAST.CDS.3222, ERR1022339.contigs.RAST.CDS.2770, ERR1022339.contigs.RAST.CDS.1471, ERR1022339.contigs.RAST.CDS.351, ERR1022339.contigs.RAST.CDS.2545, ERR1022339.contigs.RAST.CDS.2717, ERR1022339.contigs.RAST.CDS.121, ERR1022339.contigs.RAST.CDS.5, ERR1022339.contigs.RAST.CDS.2682, ERR1022339.contigs.RAST.CDS.3407, ERR1022339.contigs.RAST.CDS.2528, ERR1022339.contigs.RAST.CDS.988, ERR1022339.contigs.RAST.CDS.3379, ERR1022339.contigs.RAST.CDS.1397, ERR1022339.contigs.RAST.CDS.2744, ERR1022339.contigs.RAST.CDS.2550, ERR1022339.contigs.RAST.CDS.2552, ERR1022339.contigs.RAST.CDS.2551, ERR1022339.contigs.RAST.CDS.1542, ERR1022339.contigs.RAST.CDS.1536, ERR1022339.contigs.RAST.CDS.957